One subsystem of filtered-Reactions.tbl (DriesClose/Validation-PaRMMoSaHN), a genome-scale metabolic model of an organism or community that the file does not name: 20 reactions and 11 genes.

1. 2-phospho-D-glycerate hydro-lyase (phosphoenolpyruvate-forming), EC 4.2.1.11
   2-Phospho-D-glycerate <=> H2O + Phosphoenolpyruvate  (cytosol)
   Genes: EGBHEG_25955

2. ATP:pyruvate 2-O-phosphotransferase, EC 2.7.1.40
   H+ + ADP + Phosphoenolpyruvate => Pyruvate + ATP  (cytosol)
   Genes: EGBHEG_06850 or EGBHEG_25260

3. GTP:pyruvate 2-O-phosphotransferase, EC 2.7.1.40
   H+ + Phosphoenolpyruvate + GDP => Pyruvate + GTP  (cytosol)
   Genes: EGBHEG_06850 or EGBHEG_25260

4. CTP:pyruvate 2-O-phosphotransferase, EC 2.7.1.40
   H+ + Phosphoenolpyruvate + CDP => Pyruvate + CTP  (cytosol)
   Genes: EGBHEG_06850 or EGBHEG_25260

5. UTP:pyruvate 2-O-phosphotransferase, EC 2.7.1.40
   H+ + UDP + Phosphoenolpyruvate => Pyruvate + UTP  (cytosol)
   Genes: EGBHEG_06850 or EGBHEG_25260

6. ITP:pyruvate 2-O-phosphotransferase, EC 2.7.1.40
   H+ + Phosphoenolpyruvate + IDP => Pyruvate + ITP  (cytosol)
   Genes: EGBHEG_06850 or EGBHEG_25260

7. dATP:pyruvate 2-O-phosphotransferase, EC 2.7.1.40
   H+ + Phosphoenolpyruvate + dADP => Pyruvate + dATP  (cytosol)
   Genes: EGBHEG_06850 or EGBHEG_25260

8. dGTP:pyruvate 2-O-phosphotransferase, EC 2.7.1.40
   H+ + Phosphoenolpyruvate + dGDP => Pyruvate + dGTP  (cytosol)
   Genes: EGBHEG_06850 or EGBHEG_25260

9. NTP:pyruvate O2-phosphotransferase, EC 2.7.1.40
   H+ + Phosphoenolpyruvate + NDP => Pyruvate + NTP  (cytosol)
   Genes: EGBHEG_06850 or EGBHEG_25260

10. D-glucose-6-phosphate aldose-ketose-isomerase, EC 5.3.1.9
   D-glucose-6-phosphate <=> D-fructose-6-phosphate  (cytosol)
   Genes: EGBHEG_08375 or EGBHEG_23370

11. beta-D-Glucose 6-phosphate ketol-isomerase, EC 5.3.1.9
   beta-D-Glucose 6-phosphate <=> D-fructose-6-phosphate  (cytosol)
   Genes: EGBHEG_08375 or EGBHEG_23370

12. D-fructose-1,6-bisphosphate D-glyceraldehyde-3-phosphate-lyase (glycerone-phosphate-forming), EC 4.1.2.13, 4.1.2.7
   D-fructose-1,6-bisphosphate <=> Glycerone-phosphate + Glyceraldehyde3-phosphate  (cytosol)
   Genes: EGBHEG_00765 or EGBHEG_16535

13. D-glyceraldehyde-3-phosphate aldose-ketose-isomerase, EC 5.3.1.1
   Glyceraldehyde3-phosphate <=> Glycerone-phosphate  (cytosol)
   Genes: EGBHEG_07860 or EGBHEG_25940

14. Sedoheptulose 1,7-bisphosphate D-glyceraldehyde-3-phosphate-lyase, EC 4.1.2.13, 4.1.2.7
   Sedoheptulose 1,7-bisphosphate <=> Glycerone-phosphate + D-Erythrose4-phosphate  (cytosol)
   Genes: EGBHEG_00765 or EGBHEG_16535

15. D-Fructose 1-phosphate D-glyceraldehyde-3-phosphate-lyase, EC 4.1.2.13, 4.1.2.7
   D-fructose-1-phosphate <=> Glycerone-phosphate + D-Glyceraldehyde  (cytosol)
   Genes: EGBHEG_00765 or EGBHEG_16535

16. beta-D-fructose-1,6-bisphosphate D-glyceraldehyde-3-phosphate-lyase (glycerone-phosphate-forming), EC 4.1.2.13, 4.1.2.7
   1,6-di-O-phosphonato-beta-D-fructofuranose <=> Glycerone-phosphate + Glyceraldehyde3-phosphate  (cytosol)
   Genes: EGBHEG_00765 or EGBHEG_16535

17. 2-Phospho-D-glycerate 2,3-phosphomutase, EC 5.4.2.12
   2-Phospho-D-glycerate <=> 3-Phosphoglycerate  (cytosol)
   Genes: EGBHEG_00010 or EGBHEG_25945

18. alpha-D-Glucose 6-phosphate ketol-isomerase, EC 5.3.1.9
   D-glucose-6-phosphate <=> beta-D-Glucose 6-phosphate  (cytosol)
   Genes: EGBHEG_08375 or EGBHEG_23370

19. 3-Phospho-D-erythronate hydro-lyase, EC 4.2.1.11
   3-Phospho-D-erythronate <=> H2O + Phosphoenol-4-deoxy-3-tetrulosonate  (cytosol)
   Genes: EGBHEG_25955

20. alpha-D-Glucose 6-phosphate ketol-isomerase, EC 5.3.1.9
   6-O-phosphonato-alpha-D-glucopyranose <=> 6-O-phosphonato-beta-D-fructofuranose  (cytosol)
   Genes: EGBHEG_08375 or EGBHEG_23370

Genes: EGBHEG_06850, EGBHEG_25260, EGBHEG_25955, EGBHEG_08375, EGBHEG_23370, EGBHEG_07860, EGBHEG_25940, EGBHEG_00765, EGBHEG_16535, EGBHEG_00010, EGBHEG_25945

Subsystem: glycolysis V (Pyrococcus)